Model Exported from COBRA Toolbox (emilpaulitz/PCM), a genome-scale metabolic model of an organism or community that the file does not name: subsystems with one or two reactions (part 2 of 3)

phosphatidic acid synthesis, chloroplast
1. 1-acyl-sn-glycerol-3-phosphate acyltransferase (LPAT_h1), EC 2.3.1.n4
   [FA0706] 16:0-acp [Hexadecanoyl-[acyl-carrier-protein]] [chloroplast] + [GP1005] LPA(16:0/0:0) [chloroplastMembrane] → holo-[acyl-carrier-protein] [chloroplast] + [GP1001] PA(16:0/16:0) [chloroplastMembrane]
   Evidence: PMID 15169931
2. 1-acyl-sn-glycerol-3-phosphate acyltransferase (LPAT_h2), EC 2.3.1.n4
   [FA0706] 16:0-acp [Hexadecanoyl-[acyl-carrier-protein]] [chloroplast] + [GP1005] LPA(18:1(9Z)/0:0), prokaryotic [chloroplastMembrane] → holo-[acyl-carrier-protein] [chloroplast] + [GP1001] PA(18:1(9Z)/16:0), prokaryotic [chloroplastMembrane]
   Evidence: PMID 15169931

CDP-diacylglycerol synthesis, chloroplast
1. CDP-diacylglycerol synthase (CDS_h), EC 2.7.7.41
   Cytidine triphosphate [chloroplast] + H+, proton [chloroplast] + [GP1001] PA(18:1(9Z)/16:0), prokaryotic [chloroplastMembrane] → Diphosphate, Pyrophosphate [chloroplast] + [GP1301] CDP-DG(18:1(9Z)/16:0), prokaryotic [chloroplastMembrane]
   Genes: CFC21_086884

phosphatidylglycerophosphate synthesis, chloroplast
1. phosphatidylglycerol-phosphate synthase (PGPS_h), EC 2.7.8.5
   sn-Glycerol 3-phosphate [chloroplast] + [GP1301] CDP-DG(18:1(9Z)/16:0), prokaryotic [chloroplastMembrane] → Cytidine 5-monophosphate [chloroplast] + H+, proton [chloroplast] + [GP0501] PGP(18:1(9Z)/16:0), prokaryotic [chloroplastMembrane]

sulfolipid synthesis, eukaryotic pathway
1. sn-2 acyl-lipid omega-3 desaturase, chloroplastic (FAD7_8_h19), EC 1.14.19.35
   O2, oxygen [chloroplast] + 2 H+, proton [chloroplast] + 2 Reduced ferredoxin [chloroplast] + [GL0501] SQDG(16:0/18:2(9Z,12Z)), eukaryotic [chloroplastMembrane] → 2 H2O, water [chloroplast] + 2 Oxidized ferredoxin [chloroplast] + [GL0501] SQDG(16:0/18:3(9Z,12Z,15Z)), eukaryotic [chloroplastMembrane]
   Genes: CFC21_015212 or CFC21_021502 or CFC21_027830 or CFC21_061975 or lcl_CM022214.1_prot_KAF6999149.1_1028 or lcl_CM022215.1_prot_KAF7006460.1_1174 or lcl_CM022216.1_prot_KAF7013779.1_1013
   Evidence: PMID 15545277

MetaCyc:sulfoquinovosyl diacylglycerol biosynthesis
1. UDP-sulfoquinovose synthase (SQD1), EC 3.13.1.1
   UDP-Glucose + H+, proton + Sulfite → H2O, water + UDP-6-sulfoquinovose  (chloroplast)
   Genes: CFC21_002510 or CFC21_007264 or CFC21_012132 or lcl_CM022211.1_prot_KAF6984516.1_3082 or lcl_CM022212.1_prot_KAF6990004.1_3204 or lcl_CM022213.1_prot_KAF6995680.1_3157

lipid remodeling, heat shock stress
1. heat Inducible Lipase (HIL_h2), EC 3.1.1.-
   H2O, water [chloroplast] + [GL0501] MGDG(18:3(9Z,12Z,15Z)/16:3(7Z,10Z,13Z)), prokaryotic [chloroplastMembrane] → H+, proton [chloroplast] + [FA0101] FA 18:3(9Z,12Z,15Z) [chloroplastMembrane] + [GL0401] MGMG(0:0/16:3(7Z,10Z,13Z)) [chloroplast]

MetaCyc:alpha-linolenate metabolites biosynthesis
1. 13-lipoperoxidase (LOX_h), EC 1.13.11.12
   O2, oxygen [chloroplast] + [FA0101] FA 18:3(9Z,12Z,15Z) [chloroplastMembrane] → [FA0200] FA 18:3;O2 [(9Z,11E,15Z)-(13S)-Hydroperoxyoctadeca-9,11,15-trienoate] [chloroplastMembrane]
   Genes: CFC21_063821 or CFC21_069495 or CFC21_083060 or CFC21_087815 or CFC21_092279
2. rxn07654 (R07864), EC 1.13.11.12
   O2, oxygen + (9Z,12Z,15Z)-Octadecatrienoic acid → 9(S)-HPOT  (chloroplast)
   Genes: CFC21_063821 or CFC21_069495 or CFC21_083060 or CFC21_087815 or CFC21_092279
   Note: Imported from aragem model, gpr from Uniprot

MetaCyc:traumatin and (Z)-3-hexen-1-yl acetate biosynthesis
1. 13-lipoperoxidase (LOX_h), EC 1.13.11.12
   O2, oxygen [chloroplast] + [FA0101] FA 18:3(9Z,12Z,15Z) [chloroplastMembrane] → [FA0200] FA 18:3;O2 [(9Z,11E,15Z)-(13S)-Hydroperoxyoctadeca-9,11,15-trienoate] [chloroplastMembrane]
   Genes: CFC21_063821 or CFC21_069495 or CFC21_083060 or CFC21_087815 or CFC21_092279
2. rxn07660 (R07870)
   13(S)-HPOT → 3-Hexenal + 12-Oxo-9(Z)-dodecenoic acid  (chloroplast)
   Genes: lcl_CM022220.1_prot_KAF7041646.1_733 or lcl_CM022221.1_prot_KAF7049893.1_3070 or lcl_CM022222.1_prot_KAF7052241.1_479
   Note: Evidence and GPR from Uniprot or BRENDA

MetaCyc:geranyl diphosphate biosynthesis
1. dimethylallyltranstransferase_d0 (DMAT_h), EC 2.5.1.1
   [PR0101] Isopentenyl_diphosphate + Dimethylallyl_diphosphate → Diphosphate, Pyrophosphate + Geranyl_diphosphate  (chloroplast)

MetaCyc:trans, trans-farnesyl diphosphate biosynthesis
1. dimethylallyltranstransferase_d0 (DMAT_h), EC 2.5.1.1
   [PR0101] Isopentenyl_diphosphate + Dimethylallyl_diphosphate → Diphosphate, Pyrophosphate + Geranyl_diphosphate  (chloroplast)
2. (2E,6E)-farnesyl diphosphate synthase (FPPS_h), EC 2.5.1.10
   [PR0101] Isopentenyl_diphosphate + Geranyl_diphosphate → Diphosphate, Pyrophosphate + [PR010301] trans_trans-Farnesyl_diphosphate  (chloroplast)

MetaCyc:polyisoprenoid biosynthesis
1. (2E,6E)-farnesyl diphosphate synthase (FPPS_h), EC 2.5.1.10
   [PR0101] Isopentenyl_diphosphate + Geranyl_diphosphate → Diphosphate, Pyrophosphate + [PR010301] trans_trans-Farnesyl_diphosphate  (chloroplast)

MetaCyc:geranylgeranyl diphosphate biosynthesis
1. geranylgeranyl pyrophosphate synthetase d0 (GPPS_h), EC 2.5.1.29
   [PR0101] Isopentenyl_diphosphate + [PR010301] trans_trans-Farnesyl_diphosphate ⇌ Diphosphate, Pyrophosphate + Geranylgeranyl_diphosphate  (chloroplast)

MetaCyc:plaunotol biosynthesis
1. geranylgeranyl pyrophosphate synthetase d0 (GPPS_h), EC 2.5.1.29
   [PR0101] Isopentenyl_diphosphate + [PR010301] trans_trans-Farnesyl_diphosphate ⇌ Diphosphate, Pyrophosphate + Geranylgeranyl_diphosphate  (chloroplast)

Redox cofactors
1. Alternative NAD(P)H-ubiquinone oxidoreductase C1 (AOX4_h), EC 1.10.3.11
   O2, oxygen + 2 Plastoquinol-9 → 2 H2O, water + 2 Plastoquinone-9  (chloroplast)

MetaCyc:alpha-carotene biosynthesis
1. carotenoid psi-end group lyase (decyclizing); 5.5.1.18 (R06963)
   Lycopene → delta-Carotene  (chloroplast)
   Genes: CFC21_035346 or CFC21_041349 or CFC21_047272
2. carotenoid beta-end group lyase (decyclizing); 5.5.1.19 (R06962)
   delta-Carotene → alpha-Carotene  (chloroplast)
   Genes: CFC21_083120 or CFC21_087863 or CFC21_092350

MetaCyc:lutein biosynthesis
1. carotenoid beta-end group lyase (decyclizing); 5.5.1.19 (R06962)
   delta-Carotene → alpha-Carotene  (chloroplast)
   Genes: CFC21_083120 or CFC21_087863 or CFC21_092350

MetaCyc:L-asparagine biosynthesis I
1. L-aspartate:L-glutamine amido-ligase (AMP-forming) (R00578), EC 6.3.5.4
   H2O, water + Adenosine 5-triphosphate + Aspartate + Glutamine → Diphosphate, Pyrophosphate + Adenosine 5-monophosphate + Glutamate + H+, proton + L-Asparagine  (chloroplast)

MetaCyc:4-aminobenzoate biosynthesis I
1. chorismate:L-glutamine aminotransferase; 2.6.1.85 (R01716)
   Glutamine + H+, proton + Chorismate → Glutamate + 4-Amino-4-deoxychorismate  (chloroplast)
2. 4-amino-4-deoxychorismate pyruvate-lyase; 4.1.3.38 (R05553)
   4-Amino-4-deoxychorismate → Pyruvate + H+, proton + 4-Aminobenzoate; p-ABA  (chloroplast)
   Genes: (At1g24807 and At2g29690 and At3g55870 and (lcl_CM022218.1_prot_KAF7027217.1_627 or lcl_CM022219.1_prot_KAF7034512.1_442)) or (lcl_CM022214.1_prot_KAF7002221.1_4199 and At2g29690 and At3g55870 and (lcl_CM022218.1_prot_KAF7027217.1_627 or lcl_CM022219.1_prot_KAF7034512.1_442)) or (At1g25220 and At2g29690 and At3g55870 and (lcl_CM022218.1_prot_KAF7027217.1_627 or lcl_CM022219.1_prot_KAF7034512.1_442)) or (At1g24807 and At2g29690 and At5g05730 and (lcl_CM022218.1_prot_KAF7027217.1_627 or lcl_CM022219.1_prot_KAF7034512.1_442)) or (lcl_CM022214.1_prot_KAF7002221.1_4199 and At2g29690 and At5g05730 and (lcl_CM022218.1_prot_KAF7027217.1_627 or lcl_CM022219.1_prot_KAF7034512.1_442)) or (At1g25220 and At2g29690 and At5g05730 and (lcl_CM022218.1_prot_KAF7027217.1_627 or lcl_CM022219.1_prot_KAF7034512.1_442))

MetaCyc:trans-zeatin biosynthesis
1. 2-isopentenyl-diphosphate:AMP delta2-isopentenyltransferase (R04038), EC 2.5.1.27
   Adenosine 5-monophosphate + 2 H+, proton + Dimethylallyl_diphosphate → Diphosphate, Pyrophosphate + N6-Prenyladenosine 5'-phosphate  (chloroplast)
   Genes: CFC21_068391 or CFC21_074277 or CFC21_080295

MetaCyc:ethene biosynthesis I (plants)
1. ATP:L-methionine S-adenosyltransferase (R00177), EC 2.5.1.6
   H2O, water + Adenosine 5-triphosphate + L-Methionine → Orthophosphate + Diphosphate, Pyrophosphate + S-Adenosylmethionine  (chloroplast)
   Genes: lcl_CM022217.1_prot_KAF7020281.1_214 or lcl_CM022219.1_prot_KAF7034401.1_323 or lcl_CM022229.1_prot_KAF7094426.1_2037 or lcl_CM022230.1_prot_KAF7100216.1_974 or lcl_CM022231.1_prot_KAF7107542.1_2093
   Note: Evidence and GPR from Uniprot or BRENDA
2. S-adenosyl-L-methionine methylthioadenosine-lyase (1-aminocyclopropane-1-carboxylate-forming) (R00179), EC 4.4.1.14
   S-Adenosylmethionine → H+, proton + 1-Aminocyclopropane-1-carboxylate + 5'-Methylthioadenosine  (chloroplast)
   Genes: lcl_CM022211.1_prot_KAF6983740.1_2286 or lcl_CM022229.1_prot_KAF7093210.1_790 or lcl_CM022231.1_prot_KAF7106223.1_748
   Note: Imported from aragem model, gpr from Uniprot

MetaCyc:adenine and adenosine salvage II
1. AMP:diphosphate phospho-D-ribosyltransferase (R00190), EC 2.4.2.7
   Diphosphate, Pyrophosphate + Adenosine 5-monophosphate ⇌ 5-Phosphoribosyl 1-pyrophosphate + Adenine  (chloroplast)
   Genes: CFC21_070219 or CFC21_076175

MetaCyc:nitric oxide biosynthesis I (plants)
1. L-arginine,NADPH:oxygen oxidoreductase (N-(omega)-hydroxyarginine-forming) (R00558), EC 1.14.13.39
   NADPH + O2, oxygen + L-Arginine + H+, proton → H2O, water + NADP+ + N(omega)-Hydroxyarginine  (chloroplast)
   Genes: CFC21_081471 or CFC21_085914 or CFC21_090820
2. N-(omega)-Hydroxyarginine,NADPH:oxygen oxidoreductase (nitric-oxide-forming) (R00111), EC 1.14.13.39
   NADPH + 2 O2, oxygen + H+, proton + 2 N(omega)-Hydroxyarginine → 2 H2O, water + NADP+ + 2 L-Citrulline + 2 Nitric oxide  (chloroplast)
   Genes: CFC21_081471 or CFC21_085914 or CFC21_090820

MetaCyc:3-(4-hydroxyphenyl)pyruvate biosynthesis
1. L-tyrosine:2-oxoglutarate aminotransferase (R00734), EC 2.6.1.1, 2.6.1.9
   alpha-Ketoglutarate, 2-Oxoglutarate + H+, proton + L-Tyrosine ⇌ Glutamate + 3-(4-Hydroxyphenyl)pyruvate  (chloroplast)
   Genes: CFC21_002805 or CFC21_007526 or CFC21_012451 or CFC21_051957 or CFC21_057865 or CFC21_085027 or CFC21_089805 or CFC21_099260 or lcl_CM022217.1_prot_KAF7023903.1_3991 or lcl_CM022217.1_prot_KAF7023907.1_3995 or lcl_CM022226.1_prot_KAF7081047.1_4488 or lcl_CM022226.1_prot_KAF7081048.1_4489 or lcl_CM022227.1_prot_KAF7086521.1_4946 or lcl_CM022229.1_prot_KAF7097443.1_5160

MetaCyc:pyrimidine salvage pathway
1. GTP:uridine 5'-phosphotransferase (R00968), EC 2.7.1.48
   Guanosine triphosphate + Uridine → Guanosine diphosphate + H+, proton + Uridine 5-phosphate  (chloroplast)
   Genes: lcl_CM022231.1_prot_KAF7108582.1_3163
   Note: Imported from aragem model, gpr from Uniprot
2. UMP:diphosphate phospho-alpha-D-ribosyltransferase (R00966), EC 2.4.2.9
   Diphosphate, Pyrophosphate + Uridine 5-phosphate ⇌ Uracil + 5-Phosphoribosyl 1-pyrophosphate  (chloroplast)
   Genes: CFC21_002905 or CFC21_012545

MetaCyc:phytate degradation I
1. 1D-myo-inositol 1-phosphate phosphohydrolase (R01185), EC 3.1.3.25
   H2O, water + Inositol 1-phosphate → Orthophosphate + 2 H+, proton + myo-Inositol  (chloroplast)
   Genes: CFC21_035020 or CFC21_041003 or CFC21_046953 or CFC21_092207
   Note: Imported from aragem model, gpr from Uniprot

MetaCyc:D-myo-inositol (1,4,5)-trisphosphate degradation
1. 1D-myo-inositol 4-phosphate phosphohydrolase (R01186), EC 3.1.3.25
   H2O, water + myo-Inositol 4-phosphate → Orthophosphate + 2 H+, proton + myo-Inositol  (chloroplast)
   Genes: CFC21_035020 or CFC21_041003 or CFC21_046953 or CFC21_092207
   Note: Imported from aragem model, gpr from Uniprot

MetaCyc:myo-inositol biosynthesis
1. 1D-myo-inositol 3-phosphate phosphohydrolase (R01187), EC 3.1.3.25
   H2O, water + 1D-myo-Inositol 3-phosphate → Orthophosphate + 2 H+, proton + myo-Inositol  (chloroplast)
   Genes: CFC21_035020 or CFC21_041003 or CFC21_046953 or CFC21_092207
   Note: Imported from aragem model, gpr from Uniprot

MetaCyc:guanosine deoxyribonucleotides de novo biosynthesis I
1. ATP:dGDP phosphotransferase (R01857), EC 2.7.4.6
   Adenosine 5-triphosphate + H+, proton + dGDP → Adenosine 5-diphosphate + dGTP  (chloroplast)
   Genes: CFC21_009544 or CFC21_064686 or CFC21_076454 or lcl_CM022212.1_prot_KAF6992562.1_5834 or lcl_CM022224.1_prot_KAF7064036.1_1198

MetaCyc:lysine degradation II
1. 2-oxoadipate dehydrogenase complex (R01933), EC 1.2.1.-
   NAD+ + CoA + 3 H+, proton + 2-Oxoadipate → NADH + CO2, carbon dioxide + Glutaryl-CoA  (chloroplast)
   Genes: lcl_CM022214.1_prot_KAF7002305.1_4291 or lcl_CM022214.1_prot_KAF7002306.1_4292 or lcl_CM022215.1_prot_KAF7009492.1_4292 or lcl_CM022216.1_prot_KAF7016804.1_4144 or lcl_CM022221.1_prot_KAF7050882.1_4088 or lcl_CM022223.1_prot_KAF7062127.1_5972 or lcl_CM022226.1_prot_KAF7078558.1_1911 or lcl_CM022227.1_prot_KAF7084048.1_2355 or lcl_CM022228.1_prot_KAF7089175.1_1774 or lcl_CM022229.1_prot_KAF7098146.1_5884 or lcl_CM022229.1_prot_KAF7098147.1_5883 or lcl_CM022229.1_prot_KAF7098148.1_5885 or lcl_CM022230.1_prot_KAF7104045.1_4944 or lcl_CM022231.1_prot_KAF7111095.1_5768 or lcl_CM022231.1_prot_KAF7111096.1_5769 or lcl_CM022231.1_prot_KAF7111097.1_5770
   Note: Imported from aragem model, gpr from Uniprot
2. acetyl-CoA:acetyl-CoA C-acetyltransferase (R00238), EC 2.3.1.16, 2.3.1.9
   2 [FA0705] CoA 2:0 [Acetyl coenzyme A] + 4 H+, proton ⇌ CoA + Acetoacetyl-CoA  (chloroplast)
   Genes: lcl_CM022215.1_prot_KAF7005883.1_580 or lcl_CM022216.1_prot_KAF7013196.1_414 or lcl_CM022223.1_prot_KAF7058388.1_2115 or lcl_CM022224.1_prot_KAF7065016.1_2199 or lcl_CM022224.1_prot_KAF7065017.1_2198
   Note: Evidence and GPR from Uniprot or BRENDA

MetaCyc:lysine degradation III
1. 2-oxoadipate dehydrogenase complex (R01933), EC 1.2.1.-
   NAD+ + CoA + 3 H+, proton + 2-Oxoadipate → NADH + CO2, carbon dioxide + Glutaryl-CoA  (chloroplast)
   Genes: lcl_CM022214.1_prot_KAF7002305.1_4291 or lcl_CM022214.1_prot_KAF7002306.1_4292 or lcl_CM022215.1_prot_KAF7009492.1_4292 or lcl_CM022216.1_prot_KAF7016804.1_4144 or lcl_CM022221.1_prot_KAF7050882.1_4088 or lcl_CM022223.1_prot_KAF7062127.1_5972 or lcl_CM022226.1_prot_KAF7078558.1_1911 or lcl_CM022227.1_prot_KAF7084048.1_2355 or lcl_CM022228.1_prot_KAF7089175.1_1774 or lcl_CM022229.1_prot_KAF7098146.1_5884 or lcl_CM022229.1_prot_KAF7098147.1_5883 or lcl_CM022229.1_prot_KAF7098148.1_5885 or lcl_CM022230.1_prot_KAF7104045.1_4944 or lcl_CM022231.1_prot_KAF7111095.1_5768 or lcl_CM022231.1_prot_KAF7111096.1_5769 or lcl_CM022231.1_prot_KAF7111097.1_5770
   Note: Imported from aragem model, gpr from Uniprot

MetaCyc:pyrimidine deoxyribonucleotide phosphorylation
1. ATP:dTDP phosphotransferase (R02093), EC 2.7.4.6
   Adenosine 5-triphosphate + H+, proton + dTDP ⇌ Adenosine 5-diphosphate + dTTP  (chloroplast)
   Genes: CFC21_009544 or CFC21_064686 or CFC21_076454 or lcl_CM022212.1_prot_KAF6992562.1_5834 or lcl_CM022224.1_prot_KAF7064036.1_1198
2. ATP:dCDP phosphotransferase (R02326), EC 2.7.4.6
   Adenosine 5-triphosphate + H+, proton + dCDP ⇌ Adenosine 5-diphosphate + dCTP  (chloroplast)
   Genes: CFC21_009544 or CFC21_064686 or CFC21_076454 or lcl_CM022212.1_prot_KAF6992562.1_5834 or lcl_CM022224.1_prot_KAF7064036.1_1198

MetaCyc:tetrahydrofolate biosynthesis I
1. (7,8-dihydropterin-6-yl)methyl diphosphate:4-aminobenzoate 2-amino-4-hydroxy-7,8-dihydropteridine-6-methenyltransferase (R03067), EC 2.5.1.15
   4-Aminobenzoate; p-ABA + 6-Hydroxymethyl-7,8-dihydropterin diphosphate → Diphosphate, Pyrophosphate + 3 H+, proton + Dihydropteroate  (chloroplast)
   Note: Evidence and GPR from Uniprot or BRENDA
2. 7,8-dihydropteroate:L-glutamate ligase (ADP-forming) (R02237), EC 6.3.2.12, 6.3.2.17
   Adenosine 5-triphosphate + Glutamate + Dihydropteroate → Adenosine 5-diphosphate + Orthophosphate + Dihydrofolate  (chloroplast)
   Genes: CFC21_001818 or CFC21_011377
   Note: Imported from aragem model, gpr from Uniprot

MetaCyc:detoxification of reactive carbonyls in chloroplasts
1. aldose reductase (methylglyoxal) (R02528), EC 1.1.1.-
   NADPH + H+, proton + Methylglyoxal → NADP+ + Hydroxyacetone  (chloroplast)
   Genes: lcl_CM022211.1_prot_KAF6986498.1_5111 or lcl_CM022212.1_prot_KAF6992152.1_5409 or lcl_CM022213.1_prot_KAF6997741.1_5264 or lcl_CM022213.1_prot_KAF6997742.1_5263 or lcl_CM022220.1_prot_KAF7044540.1_3723 or lcl_CM022222.1_prot_KAF7051910.1_144 or lcl_CM022227.1_prot_KAF7086097.1_4510
   Note: Imported from aragem model, gpr from Uniprot

MetaCyc:methylglyoxal degradation III
1. aldose reductase (methylglyoxal) (R02528), EC 1.1.1.-
   NADPH + H+, proton + Methylglyoxal → NADP+ + Hydroxyacetone  (chloroplast)
   Genes: lcl_CM022211.1_prot_KAF6986498.1_5111 or lcl_CM022212.1_prot_KAF6992152.1_5409 or lcl_CM022213.1_prot_KAF6997741.1_5264 or lcl_CM022213.1_prot_KAF6997742.1_5263 or lcl_CM022220.1_prot_KAF7044540.1_3723 or lcl_CM022222.1_prot_KAF7051910.1_144 or lcl_CM022227.1_prot_KAF7086097.1_4510
   Note: Imported from aragem model, gpr from Uniprot

MetaCyc:methylglyoxal degradation I
1. (R)-S-Lactoylglutathione methylglyoxal-lyase (isomerizing) (R02530), EC 4.4.1.5
   (R)-S-Lactoylglutathione ⇌ Glutathione + H+, proton + Methylglyoxal  (chloroplast)
   Genes: CFC21_015076 or CFC21_021340 or CFC21_027674 or CFC21_068340 or CFC21_074223 or CFC21_074224 or CFC21_074225 or CFC21_078092 or CFC21_080234 or lcl_CM022212.1_prot_KAF6988716.1_1855 or lcl_CM022213.1_prot_KAF6994169.1_1600 or lcl_CM022213.1_prot_KAF6994171.1_1602 or lcl_CM022223.1_prot_KAF7061665.1_5493 or lcl_CM022224.1_prot_KAF7068470.1_5772 or lcl_CM022224.1_prot_KAF7068471.1_5773 or lcl_CM022224.1_prot_KAF7068472.1_5774 or lcl_CM022224.1_prot_KAF7068473.1_5775 or lcl_CM022224.1_prot_KAF7068474.1_5776 or lcl_CM022224.1_prot_KAF7068475.1_5777 or lcl_CM022225.1_prot_KAF7075461.1_5937

MetaCyc:methylglyoxal degradation VIII
1. (R)-S-Lactoylglutathione methylglyoxal-lyase (isomerizing) (R02530), EC 4.4.1.5
   (R)-S-Lactoylglutathione ⇌ Glutathione + H+, proton + Methylglyoxal  (chloroplast)
   Genes: CFC21_015076 or CFC21_021340 or CFC21_027674 or CFC21_068340 or CFC21_074223 or CFC21_074224 or CFC21_074225 or CFC21_078092 or CFC21_080234 or lcl_CM022212.1_prot_KAF6988716.1_1855 or lcl_CM022213.1_prot_KAF6994169.1_1600 or lcl_CM022213.1_prot_KAF6994171.1_1602 or lcl_CM022223.1_prot_KAF7061665.1_5493 or lcl_CM022224.1_prot_KAF7068470.1_5772 or lcl_CM022224.1_prot_KAF7068471.1_5773 or lcl_CM022224.1_prot_KAF7068472.1_5774 or lcl_CM022224.1_prot_KAF7068473.1_5775 or lcl_CM022224.1_prot_KAF7068474.1_5776 or lcl_CM022224.1_prot_KAF7068475.1_5777 or lcl_CM022225.1_prot_KAF7075461.1_5937

MetaCyc:selenate reduction
1. ATP:selenate adenylyltransferase (R04929), EC 2.7.7.4
   Adenosine 5-triphosphate + H+, proton + Selenate → Diphosphate, Pyrophosphate + Adenylyl selenate  (chloroplast)
   Genes: CFC21_027276 or CFC21_067616 or CFC21_079450 or lcl_CM022214.1_prot_KAF6998534.1_402
   Note: Imported from aragem model, gpr from Uniprot

Vitamin B6 metabolism
1. O-Phospho-4-hydroxy-L-threonine:2-oxoglutarate aminotransferase (R05085), EC 2.6.1.52
   alpha-Ketoglutarate, 2-Oxoglutarate + H+, proton + O-Phospho-4-hydroxy-L-threonine ⇌ Glutamate + 2-Oxo-3-hydroxy-4-phosphobutanoate  (chloroplast)
   Genes: CFC21_051100 or CFC21_058701 or CFC21_062779
2. D-ribose 5-phosphate,D-glyceraldehyde 3-phosphate pyridoxal 5'-phosphate-lyase (glutamine-hydrolyzing) (R10089), EC 4.3.3.6
   Glutamine + H+, proton + D-Ribose 5-phosphate + Glyceraldehyde 3-phosphate → 3 H2O, water + Orthophosphate + Glutamate + Pyridoxal phosphate  (chloroplast)
   Genes: lcl_CM022214.1_prot_KAF7001343.1_3306 or lcl_CM022214.1_prot_KAF7001344.1_3307 or lcl_CM022215.1_prot_KAF7008785.1_3571 or lcl_CM022216.1_prot_3402 or lcl_CM022218.1_prot_KAF7029749.1_3263 or lcl_CM022220.1_prot_KAF7043192.1_2323 or lcl_CM022221.1_prot_KAF7048590.1_1731 or lcl_CM022222.1_prot_KAF7053364.1_1634
   Note: Evidence and GPR from Uniprot or BRENDA

Carotenoid biosynthesis
1. 7,9,7',9'-tetracis-lycopene cis-trans-isomerase (R07512), EC 5.2.1.13
   7,9,7',9'-tetracis-Lycopene → Lycopene  (chloroplast)
   Genes: CFC21_000801 or CFC21_010417 or lcl_CM022212.1_prot_KAF6987964.1_1095
   Note: Imported from aragem model, gpr from Uniprot

MetaCyc:trans-lycopene biosynthesis II (oxygenic phototrophs and green sulfur bacteria)
1. 7,9,7',9'-tetracis-lycopene cis-trans-isomerase (R07512), EC 5.2.1.13
   7,9,7',9'-tetracis-Lycopene → Lycopene  (chloroplast)
   Genes: CFC21_000801 or CFC21_010417 or lcl_CM022212.1_prot_KAF6987964.1_1095
   Note: Imported from aragem model, gpr from Uniprot
2. 9,15,9'-tricis-zeta-carotene cis-trans-isomerase (R09655), EC 5.2.1.12
   9,15,9'-tricis-zeta-Carotene ⇌ 9,9'-dicis-zeta-Carotene  (chloroplast)
   Genes: CFC21_069800 or CFC21_075800

MetaCyc:D-sorbitol degradation I
1. ATP:D-fructose 6-phosphotransferase (R03920), EC 2.7.1.1, 2.7.1.4
   Adenosine 5-triphosphate + H+, proton + beta-D-Fructose ⇌ Adenosine 5-diphosphate + D-Fructose 6-phosphate  (chloroplast)
   Genes: CFC21_014342 or CFC21_014344 or CFC21_014346 or CFC21_020634 or CFC21_096914 or CFC21_101943 or CFC21_108323

MetaCyc:nonaprenyl diphosphate biosynthesis I
1. geranyl-diphosphate:isopentenyl-diphosphate transtransferase (adding 7 isopentenyl units) (R09250), EC 2.5.1.84
   3 H+, proton + 7 [PR0101] Isopentenyl_diphosphate + Geranyl_diphosphate → 7 Diphosphate, Pyrophosphate + all-trans-Nonaprenyl diphosphate  (chloroplast)
   Genes: CFC21_004337 or CFC21_014015 or lcl_CM022211.1_prot_KAF6986606.1_5222 or lcl_CM022211.1_prot_KAF6986607.1_5221 or lcl_CM022212.1_prot_KAF6992261.1_5523 or lcl_CM022213.1_prot_KAF6997842.1_5369
   Note: Imported from aragem model, gpr from Uniprot

MetaCyc:L-arginine degradation I (arginase pathway)
1. L-arginine amidinohydrolase (R00551), EC 3.5.3.1
   H2O, water + L-Arginine ⇌ L-Ornithine + Urea  (chloroplast)
   Genes: lcl_CM022215.1_prot_KAF7005876.1_573 or lcl_CM022216.1_prot_KAF7013190.1_409
   Note: Imported from aragem model, gpr from Uniprot
2. L-ornithine:2-oxo-acid aminotransferase (R00667), EC 2.6.1.13
   alpha-Ketoglutarate, 2-Oxoglutarate + L-Ornithine + H+, proton ⇌ Glutamate + L-glutamic  (chloroplast)
   Genes: lcl_CM022213.1_prot_KAF6995687.1_3166
   Note: Evidence and GPR from Uniprot or BRENDA

MetaCyc:putrescine biosynthesis III
1. L-arginine amidinohydrolase (R00551), EC 3.5.3.1
   H2O, water + L-Arginine ⇌ L-Ornithine + Urea  (chloroplast)
   Genes: lcl_CM022215.1_prot_KAF7005876.1_573 or lcl_CM022216.1_prot_KAF7013190.1_409
   Note: Imported from aragem model, gpr from Uniprot

MetaCyc:salicylate biosynthesis I
1. chorismate hydroxymutase (R01717), EC 5.4.4.2
   2 H+, proton + Chorismate ⇌ Isochorismate  (chloroplast)

MetaCyc:salicylate biosynthesis II
1. chorismate hydroxymutase (R01717), EC 5.4.4.2
   2 H+, proton + Chorismate ⇌ Isochorismate  (chloroplast)

Salicylic acid biosynthesis
1. chorismate hydroxymutase (R01717), EC 5.4.4.2
   2 H+, proton + Chorismate ⇌ Isochorismate  (chloroplast)
2. Isochorismate transporter, precursor for SA production (Tr_IC)
   Isochorismate [chloroplast] → Isochorismate [cytosol]

MetaCyc:trehalose biosynthesis I
1. UDP-glucose:D-glucose-6-phosphate 1-alpha-D-glucosyltransferase (R00836), EC 2.4.1.15
   UDP-Glucose + D-Glucose 6-phosphate → Uridine diphosphate + H+, proton + alpha,alpha'-Trehalose 6-phosphate  (chloroplast)
   Genes: Potri.001G139500 or Potri.006G175500 or Potri.015G074000 or Potri.010G104500 or Potri.018G097700 or Potri.008G136500 or Potri.012G078500 or Potri.011G070900 or Potri.003G094500 or Potri.004G061500 or Potri.001G383600 or Potri.011G103900 or Potri.004G064600
   Note: Evidence and GPR from Uniprot or BRENDA
2. trehalose-6-phosphate phosphohydrolase (R02778), EC 3.1.3.12
   H2O, water + alpha,alpha'-Trehalose 6-phosphate → Orthophosphate + 2 H+, proton + alpha,alpha-Trehalose  (chloroplast)
   Genes: CFC21_046922 or CFC21_071448 or CFC21_077476
   Note: Imported from aragem model, gpr from Uniprot

MetaCyc:pyrimidine nucleobases salvage I
1. UMP:diphosphate phospho-alpha-D-ribosyltransferase (R00966), EC 2.4.2.9
   Diphosphate, Pyrophosphate + Uridine 5-phosphate ⇌ Uracil + 5-Phosphoribosyl 1-pyrophosphate  (chloroplast)
   Genes: CFC21_002905 or CFC21_012545

MetaCyc:4-amino-2-methyl-5-diphosphomethylpyrimidine biosynthesis I
1. 5-amino-1-(5-phospho-D-ribosyl)imidazole formate-lyase (decarboxylating, 4-amino-2-methyl-5-phosphomethylpyrimidine-forming) (R03472), EC 4.1.99.17
   S-Adenosylmethionine + 5-Aminoimidazole ribonucleotide ⇌ Formate + L-Methionine + H+, proton + 5'-Deoxyadenosine + 4-Amino-2-methyl-5-(phosphooxymethyl)pyrimidine + CO  (chloroplast)
   Genes: CFC21_053665 or CFC21_056183 or CFC21_060170 or lcl_CM022220.1_prot_KAF7044444.1_3623 or lcl_CM022221.1_prot_KAF7047236.1_331 or lcl_CM022222.1_prot_KAF7052003.1_239

MetaCyc:putrescine biosynthesis I
1. L-arginine carboxy-lyase (agmatine-forming) (R00566), EC 4.1.1.19
   L-Arginine → CO2, carbon dioxide + Agmatine  (chloroplast)
   Genes: CFC21_035359
   Note: Imported from aragem model, gpr from Uniprot
2. agmatine amidinohydrolase (R01157), EC 3.5.3.11
   H2O, water + Agmatine → Urea + Putrescine  (chloroplast)
   Genes: lcl_CM022215.1_prot_KAF7005876.1_573 or lcl_CM022216.1_prot_KAF7013190.1_409
   Note: Imported from aragem model, gpr from Uniprot

MetaCyc:putrescine biosynthesis II
1. L-arginine carboxy-lyase (agmatine-forming) (R00566), EC 4.1.1.19
   L-Arginine → CO2, carbon dioxide + Agmatine  (chloroplast)
   Genes: CFC21_035359
   Note: Imported from aragem model, gpr from Uniprot

MetaCyc:mannitol degradation II
1. ATP:D-mannose 6-phosphotransferase (R01326), EC 2.7.1.1
   Adenosine 5-triphosphate + D-Mannose → Adenosine 5-diphosphate + H+, proton + D-Mannose 6-phosphate  (chloroplast)
   Genes: CFC21_014342 or CFC21_014344 or CFC21_014346 or CFC21_020634 or lcl_CM022211.1_prot_KAF6985676.1_4268 or lcl_CM022211.1_prot_KAF6985677.1_4269 or lcl_CM022212.1_prot_KAF6991179.1_4399 or lcl_CM022213.1_prot_KAF6996909.1_4410 or lcl_CM022214.1_prot_KAF6998204.1_61 or lcl_CM022214.1_prot_KAF6998206.1_63 or lcl_CM022214.1_prot_KAF6998208.1_65 or lcl_CM022215.1_prot_KAF7005517.1_198 or lcl_CM022216.1_prot_KAF7012889.1_102 or lcl_CM022217.1_prot_KAF7023543.1_3620 or lcl_CM022218.1_prot_KAF7030499.1_4042 or lcl_CM022218.1_prot_KAF7030501.1_4044 or lcl_CM022219.1_prot_KAF7037586.1_3617 or lcl_CM022219.1_prot_KAF7037587.1_3618
2. D-mannose-6-phosphate aldose-ketose-isomerase (R00772), EC 5.3.1.8
   2 H+, proton + D-Mannose 6-phosphate → D-Fructose 6-phosphate  (chloroplast)
   Genes: Potri.004G099100 or Potri.017G115500
   Note: Evidence and GPR from Uniprot or BRENDA

MetaCyc:vitamin E biosynthesis (tocotrienols)
1. geranylgeranyl-diphosphate:homogentisate geranylgeranyltransferase (R10708), EC 2.5.1.116
   Geranylgeranyl_diphosphate + Homogentisate → CO2, carbon dioxide + Diphosphate, Pyrophosphate + 6-Geranylgeranyl-2-methylbenzene-1,4-diol  (chloroplast)
   Genes: lcl_CM022230.1_prot_KAF7104532.1_5446
   Note: Imported from aragem model, gpr from Uniprot
2. S-adenosyl-L-methionine:6-geranylgeranyl-2-methylbenzene-1,4-diol C3-methyltransferase (R10710), EC 2.1.1.295
   S-Adenosylmethionine + 6-Geranylgeranyl-2-methylbenzene-1,4-diol ⇌ Adenosylhomocysteine + H+, proton + 6-Geranylgeranyl-2,3-dimethylbenzene-1,4-diol  (chloroplast)
   Genes: CFC21_064089 or CFC21_069819 or CFC21_088550 or CFC21_092980 or CFC21_092984 or lcl_CM022223.1_prot_KAF7056709.1_392 or lcl_CM022224.1_prot_KAF7063292.1_427

MetaCyc:L-glutamate degradation I
1. L-glutamate:NAD+ oxidoreductase (deaminating) (R00243), EC 1.4.1.14, 1.4.1.2, 1.4.1.3
   H2O, water + NAD+ + Glutamate ⇌ NADH + Ammonia + alpha-Ketoglutarate, 2-Oxoglutarate + H+, proton  (chloroplast)
   Genes: CFC21_073935 or CFC21_079983
   Note: Imported from aragem model, gpr from Uniprot

MetaCyc:ent-kaurene biosynthesis I
1. ent-copalyl-diphosphate diphosphate-lyase (R05092), EC 4.2.3.19
   ent-Copalyl diphosphate → Diphosphate, Pyrophosphate + 3 H+, proton + ent-Kaurene  (chloroplast)
   Genes: CFC21_025057
   Note: Imported from aragem model, gpr from Uniprot

Metabolism of xenobiotics by cytochrome P450
1. 1,2-dibromoethane,NADPH:oxygen oxidoreductase (RH-hydroxylating or -epoxidizing) (R07112), EC 1.14.14.-
   NADPH + O2, oxygen + H+, proton + 1,2-Dibromoethane → H2O, water + NADP+ + Hydrobromic acid + 2-Bromoacetaldehyde  (chloroplast)
   Genes: lcl_CM022212.1_prot_KAF6989588.1_2777 or lcl_CM022212.1_prot_KAF6989589.1_2776 or lcl_CM022213.1_prot_KAF6995303.1_2767
   Note: Imported from aragem model, gpr from Uniprot

MetaCyc:coumarin biosynthesis (via 2-coumarate)
1. beta-D-glucosyl-2-coumarinate glucohydrolase (R04998), EC 3.2.1.21
   H2O, water + cis-beta-D-Glucosyl-2-hydroxycinnamate → Glucose + cis-2-Hydroxycinnamate  (chloroplast)
   Genes: CFC21_026614 or CFC21_026615 or CFC21_026618 or CFC21_033114 or CFC21_033119 or CFC21_073769
   Note: Imported from aragem model, gpr from Uniprot

Monoterpenoid biosynthesis
1. geranyl-diphosphate diphosphate-lyase [(3S)-linalool-forming] (R07631), EC 4.2.3.25
   H2O, water + Geranyl_diphosphate → Diphosphate, Pyrophosphate + (+)-Linalool  (chloroplast)
   Genes: CFC21_047278 or CFC21_086676 or CFC21_086679 or CFC21_086686 or CFC21_086687 or CFC21_086688
   Note: Evidence and GPR from Uniprot or BRENDA

MetaCyc:NADH repair (eukaryotes)
1. (6S)-6beta-hydroxy-1,4,5,6-tetrahydronicotinamide-adenine dinucleotide hydro-lyase (ATP-hydrolysing, NADH-forming) (R00129), EC 4.2.1.93
   Adenosine 5-triphosphate + (6S)-6beta-Hydroxy-1,4,5,6-tetrahydronicotinamide-adenine dinucleotide → NADH + Adenosine 5-diphosphate + Orthophosphate + 3 H+, proton  (chloroplast)
   Genes: CFC21_053116 or CFC21_056771 or CFC21_060786
   Note: Evidence and GPR from Uniprot or BRENDA

MetaCyc:NADPH repair (eukaryotes)
1. (6S)-6beta-hydroxy-1,4,5,6-tetrahydronicotinamide-adenine-dinucleotide-phosphate hydro-lyase (ATP-hydrolysing; NADPH-forming) (R10288), EC 4.2.1.93
   Adenosine 5-triphosphate + (6S)-6beta-Hydroxy-1,4,5,6-tetrahydronicotinamide-adenine dinucleotide phosphate → NADPH + Adenosine 5-diphosphate + Orthophosphate  (chloroplast)
   Genes: CFC21_053116 or CFC21_056771 or CFC21_060786
   Note: Evidence and GPR from Uniprot or BRENDA

Benzoate degradation
1. acetyl-CoA:acetyl-CoA C-acetyltransferase (R00238), EC 2.3.1.16, 2.3.1.9
   2 [FA0705] CoA 2:0 [Acetyl coenzyme A] + 4 H+, proton ⇌ CoA + Acetoacetyl-CoA  (chloroplast)
   Genes: lcl_CM022215.1_prot_KAF7005883.1_580 or lcl_CM022216.1_prot_KAF7013196.1_414 or lcl_CM022223.1_prot_KAF7058388.1_2115 or lcl_CM022224.1_prot_KAF7065016.1_2199 or lcl_CM022224.1_prot_KAF7065017.1_2198
   Note: Evidence and GPR from Uniprot or BRENDA
2. benzoate:CoA ligase (AMP-forming) (R01422), EC 6.2.1.25
   Adenosine 5-triphosphate + CoA + 3 H+, proton + Benzoate → Diphosphate, Pyrophosphate + Adenosine 5-monophosphate + Benzoyl-CoA  (chloroplast)
   Genes: lcl_CM022221.1_prot_KAF7050890.1_4096 or lcl_CM022222.1_prot_KAF7055743.1_4108 or lcl_CM022223.1_prot_KAF7062141.1_5986
   Note: Evidence and GPR from Uniprot or BRENDA

MetaCyc:L-methionine degradation I (to L-homocysteine)
1. ATP:L-methionine S-adenosyltransferase (R00177), EC 2.5.1.6
   H2O, water + Adenosine 5-triphosphate + L-Methionine → Orthophosphate + Diphosphate, Pyrophosphate + S-Adenosylmethionine  (chloroplast)
   Genes: lcl_CM022217.1_prot_KAF7020281.1_214 or lcl_CM022219.1_prot_KAF7034401.1_323 or lcl_CM022229.1_prot_KAF7094426.1_2037 or lcl_CM022230.1_prot_KAF7100216.1_974 or lcl_CM022231.1_prot_KAF7107542.1_2093
   Note: Evidence and GPR from Uniprot or BRENDA
2. S-adenosyl-L-homocysteine hydrolase (R00192), EC 3.13.2.1
   H2O, water + Adenosylhomocysteine → Homocysteine + Adenosine  (chloroplast)
   Genes: Potri.001G320500 or Potri.017G059400
   Note: Evidence and GPR from Uniprot or BRENDA

MetaCyc:S-adenosyl-L-methionine biosynthesis
1. ATP:L-methionine S-adenosyltransferase (R00177), EC 2.5.1.6
   H2O, water + Adenosine 5-triphosphate + L-Methionine → Orthophosphate + Diphosphate, Pyrophosphate + S-Adenosylmethionine  (chloroplast)
   Genes: lcl_CM022217.1_prot_KAF7020281.1_214 or lcl_CM022219.1_prot_KAF7034401.1_323 or lcl_CM022229.1_prot_KAF7094426.1_2037 or lcl_CM022230.1_prot_KAF7100216.1_974 or lcl_CM022231.1_prot_KAF7107542.1_2093
   Note: Evidence and GPR from Uniprot or BRENDA

MetaCyc:adenine and adenosine salvage VI
1. ATP:adenosine 5'-phosphotransferase (R00185), EC 2.7.1.20
   Adenosine 5-triphosphate + Adenosine → Adenosine 5-diphosphate + Adenosine 5-monophosphate + H+, proton  (chloroplast)
   Genes: lcl_CM022211.1_prot_KAF6983899.1_2445 or lcl_CM022212.1_prot_KAF6989441.1_2623 or lcl_CM022220.1_prot_KAF7044102.1_3272 or lcl_CM022220.1_prot_KAF7044103.1_3271 or lcl_CM022221.1_prot_KAF7047594.1_701 or lcl_CM022222.1_prot_KAF7052434.1_676 or lcl_CM022229.1_prot_KAF7094615.1_2237 or lcl_CM022230.1_prot_KAF7100423.1_1183 or lcl_CM022230.1_prot_KAF7100424.1_1185 or lcl_CM022231.1_prot_KAF7107737.1_2290
   Note: Evidence and GPR from Uniprot or BRENDA

MetaCyc:UTP and CTP dephosphorylation I
1. cytidine-5'-monophosphate phosphohydrolase (R00511), EC 3.1.3.5, 3.1.3.91
   H2O, water + Cytidine 5-monophosphate → Orthophosphate + Cytidine  (chloroplast)
   Genes: lcl_CM022217.1_prot_KAF7022080.1_2102 or lcl_CM022217.1_prot_KAF7022081.1_2103 or lcl_CM022218.1_prot_KAF7029095.1_2586 or lcl_CM022219.1_prot_KAF7036121.1_2111 or lcl_CM022219.1_prot_KAF7036122.1_2112 or lcl_CM022219.1_prot_KAF7036123.1_2113 or lcl_CM022219.1_prot_KAF7036124.1_2114
   Note: Evidence and GPR from Uniprot or BRENDA
2. uridine 5'-monophosphate phosphohydrolase (R00963), EC 3.1.3.5
   H2O, water + Uridine 5-phosphate → Orthophosphate + Uridine  (chloroplast)
   Genes: lcl_CM022217.1_prot_KAF7022080.1_2102 or lcl_CM022217.1_prot_KAF7022081.1_2103 or lcl_CM022218.1_prot_KAF7029095.1_2586 or lcl_CM022219.1_prot_KAF7036121.1_2111 or lcl_CM022219.1_prot_KAF7036122.1_2112 or lcl_CM022219.1_prot_KAF7036123.1_2113 or lcl_CM022219.1_prot_KAF7036124.1_2114
   Note: Evidence and GPR from Uniprot or BRENDA

MetaCyc:L-ornithine biosynthesis II
1. L-ornithine:2-oxo-acid aminotransferase (R00667), EC 2.6.1.13
   alpha-Ketoglutarate, 2-Oxoglutarate + L-Ornithine + H+, proton ⇌ Glutamate + L-glutamic  (chloroplast)
   Genes: lcl_CM022213.1_prot_KAF6995687.1_3166
   Note: Evidence and GPR from Uniprot or BRENDA

MetaCyc:guanosine nucleotides degradation I
1. guanosine 5'-monophosphate phosphohydrolase (R01227), EC 3.1.3.5
   H2O, water + GMP → Orthophosphate + 2 H+, proton + Guanosine  (chloroplast)
   Genes: lcl_CM022217.1_prot_KAF7022080.1_2102 or lcl_CM022217.1_prot_KAF7022081.1_2103 or lcl_CM022218.1_prot_KAF7029095.1_2586 or lcl_CM022219.1_prot_KAF7036121.1_2111 or lcl_CM022219.1_prot_KAF7036122.1_2112 or lcl_CM022219.1_prot_KAF7036123.1_2113 or lcl_CM022219.1_prot_KAF7036124.1_2114
   Note: Evidence and GPR from Uniprot or BRENDA

MetaCyc:guanosine nucleotides degradation II
1. guanosine 5'-monophosphate phosphohydrolase (R01227), EC 3.1.3.5
   H2O, water + GMP → Orthophosphate + 2 H+, proton + Guanosine  (chloroplast)
   Genes: lcl_CM022217.1_prot_KAF7022080.1_2102 or lcl_CM022217.1_prot_KAF7022081.1_2103 or lcl_CM022218.1_prot_KAF7029095.1_2586 or lcl_CM022219.1_prot_KAF7036121.1_2111 or lcl_CM022219.1_prot_KAF7036122.1_2112 or lcl_CM022219.1_prot_KAF7036123.1_2113 or lcl_CM022219.1_prot_KAF7036124.1_2114
   Note: Evidence and GPR from Uniprot or BRENDA